A KEGG organism pathway
Organism: Rubrobacter tropicus (Prokaryotes > Bacteria > Actinomycetota > Rubrobacter)
Projected from a reference pathway through KEGG orthologs, so not all of it need apply to this organism.

## Reaction sequence 1 (genes listed for only part of it)
(1) Sulfate => Adenylyl sulfate. ATP + Sulfate <=> Diphosphate + Adenylyl sulfate (R00529, EC 2.7.7.4). Catalysed by sulfate adenylyltransferase: sat (GBA63_04955), sat (GBA63_07090).
(2) Adenylyl sulfate => 3'-Phosphoadenylyl sulfate. ATP + Adenylyl sulfate <=> ADP + 3'-Phosphoadenylyl sulfate (R00509, EC 2.7.1.25). Catalysed by adenylylsulfate kinase: cysC (GBA63_04945), cysC (GBA63_07095).
(3) 3'-Phosphoadenylyl sulfate => Sulfite. Thioredoxin + 3'-Phosphoadenylyl sulfate <=> Thioredoxin disulfide + Sulfite + Adenosine 3',5'-bisphosphate (R02021, EC 1.8.4.8). Catalysed by phosphoadenosine phosphosulfate reductase: GBA63_07070.
(4) Sulfite => Hydrogen sulfide. Reaction R00858 or R00859. No gene is listed for this step.

## Further reactions
* Hydrogen sulfide => L-Cysteine. O-Acetyl-L-serine + Hydrogen sulfide <=> L-Cysteine + Acetate (R00897, EC 2.5.1.47). Catalysed by cysteine synthase: GBA63_21535.

Name of this pathway: Sulfur cycle - Rubrobacter tropicus
KEGG pathway rub01320
Class: Pathway map

Sulfur is one of the six most common chemical elements CHNOPS that constitute living organisms. This map shows a biogeochemical cycle of sulfur compounds and how different microorganisms are responsible for chemical transformations under different environments including atmospheric, hydrospheric and lithospheric environments. Details of chemical reactions and responsible enzymes are shown in map00920 for Sulfur metabolism. Here chemical transformations are represented by KEGG modules, including sulfur reduction from elemental sulfur to hydrogen sulfide by sulfur-reducing bacteria and archaea, sulfide oxidation from hydrogen sulfide to elemental sulfur by sulfur-oxidizing phototrophs, sulfur oxidataion from thiosulfate to sulfate by sulfur-oxidizing chemotrophs, dissimilatory sulfate reduction by sulfate-reducing bacteria and archaea, and assimilatory sulfate reduction by both prokaryotes and eukaryotes excluding animals.
